Ubiquinone and other terpenoid-quinone biosynthesis in Salmonella enterica subsp enterica serovar Heidelberg str CFSAN00326
Subsystem of AGORA2 Salmonella enterica subsp enterica serovar Heidelberg str CFSAN00326, a genome-scale metabolic model of Salmonella enterica subsp enterica serovar Heidelberg str CFSAN00326, version 2.01. It holds 23 reactions and 17 genes.

reaction | equation | compartment | EC | gene rule | PMID
2OMMBOX: oxidoreductase | 2-Octaprenyl-3-methyl-6-methoxy-1,4-benzoquinone + NADPH + O2 → H2O + NADP+ + 2-Octaprenyl-3-methyl-5-hydroxy-6-methoxy-1,4-benzoquinone | cytosol | 1.14.13.- | 1182168.3.4273_16.peg | -
DMQMT2: 3-demethylubiquinone-9 3-o-methyltransferase | S-Adenosyl-L-methionine + 2-Octaprenyl-3-methyl-5-hydroxy-6-methoxy-1,4-benzoquinone ⇌ S-Adenosyl-L-homocysteine + Ubiquinone-8 | cytosol | 2.1.1.64 | 1182168.3.380_11.peg or 1182168.3.380_11.peg or 1182168.3.3812_11.peg or 1182168.3.3812_11.peg | -
AMMQT8r: S-adenosylmethione:2-demthylmenaquinone methyltransferase (menaquinone 8) | 2-Demethylmenaquinone 8 + S-Adenosyl-L-methionine ⇌ S-Adenosyl-L-homocysteine + H+ + Menaquinone 8 | cytosol | - | 1182168.3.71.peg | -
AMMQLT8: S-adenosylmethione:2-demthylmenaquinole methyltransferase (menaquinone 8) | 2-Demethylmenaquinol 8 + S-Adenosyl-L-methionine → S-Adenosyl-L-homocysteine + H+ + Menaquinol 8 | cytosol | 2.1.1.163 | - | -
CHRPL: Chorismate pyruvate lyase | chorismate → 4-hydroxybenzoate + Pyruvate | cytosol | 4.1.3.40 | 1182168.3.3266_1.peg | -
HBZOPT: Hydroxybenzoate octaprenyltransferase | 4-hydroxybenzoate + all-trans-Octaprenyl diphosphate → 3-Octaprenyl-4-hydroxybenzoate + Diphosphate | cytosol | 2.5.1.39 | 1182168.3.3267_4.peg | -
OPHBDC: Octaprenyl-hydroxybenzoate decarboxylase | 3-Octaprenyl-4-hydroxybenzoate + H+ → 2-Octaprenylphenol + CO2 | cytosol | 4.1.1.- | 1182168.3.63_6.peg | -
OPHHX3: 2-Octaprenylphenol hydroxylase (anaerobic) | 2-Octaprenylphenol + 2 ATP + 3 H2O + NAD+ → 2-Octaprenyl-6-hydroxyphenol + 2 ADP + 3 H+ + NADH + 2 phosphate | cytosol | - | - | -
OHPHM: 2-octaprenyl-6-hydroxyphenol methylase | 2-Octaprenyl-6-hydroxyphenol + S-Adenosyl-L-methionine → 2-Octaprenyl-6-methoxyphenol + S-Adenosyl-L-homocysteine + H+ | cytosol | 2.1.1.222, 2.1.1.64 | 1182168.3.380_11.peg or 1182168.3.380_11.peg or 1182168.3.3812_11.peg or 1182168.3.3812_11.peg | -
2OMPHH: 2-octaprenyl-6-methoxyphenol hydroxylase | 2-Octaprenyl-6-methoxyphenol + O2 → 2-Octaprenyl-6-methoxy-1,4-benzoquinone + H2O | cytosol | 1.14.13.- | 1182168.3.1729.peg | -
OMPHHX3: 2-octaprenyl-6-methoxyphenol hydroxylase (anaerobic) | 2-Octaprenyl-6-methoxyphenol + 2 ATP + 3 H2O + NAD+ → 2-Octaprenyl-6-methoxy-1,4-benzoquinol + 2 ADP + 3 H+ + NADH + 2 phosphate | cytosol | 1.14.13.- | - | -
OMBZLM: 2-Octaprenyl-6-methoxy-benzoquinol methylase | 2-Octaprenyl-6-methoxy-1,4-benzoquinol + S-Adenosyl-L-methionine → 2-Octaprenyl-3-methyl-6-methoxy- 1,4-benzoquinol + S-Adenosyl-L-homocysteine + H+ | cytosol | 2.1.1.201 | - | -
OMMBLHX3: 2-Octaprenyl-3-methyl-6-methoxy-1,4-benzoquinol hydroxylase (anaerobic) | 2-Octaprenyl-3-methyl-6-methoxy- 1,4-benzoquinol + 2 ATP + 3 H2O + NAD+ → 2-Octaprenyl-3-methyl-5-hydroxy-6-methoxy-1,4-benzoquinol + 2 ADP + 3 H+ + NADH + 2 phosphate | cytosol | 1.14.13.- | - | -
DMQMT: 3-Dimethylubiquinonol 3-methyltransferase | 2-Octaprenyl-3-methyl-5-hydroxy-6-methoxy-1,4-benzoquinol + S-Adenosyl-L-methionine → S-Adenosyl-L-homocysteine + H+ + Ubiquinol-8 | cytosol | 2.1.1.64 | - | -
ICHORS: isochorismate synthase | chorismate ⇌ Isochorismate | cytosol | 5.4.99.6 | 1182168.3.344.peg | -
SEPHCHS: 2-succinyl-5-enolpyruvyl-6-hydroxy-3-cyclohexene-1-carboxylic-acid synthase | 2-Oxoglutarate + H+ + Isochorismate → 2-Succinyl-5-enolpyruvyl-6-hydroxy-3-cyclohexene-1-carboxylate + CO2 | cytosol | 2.2.1.9 | 1182168.3.345.peg | -
SHCHCS3: 2-succinyl-6-hydroxy-2,4-cyclohexadiene-1-carboxylate synthase | 2-Succinyl-5-enolpyruvyl-6-hydroxy-3-cyclohexene-1-carboxylate → 2-Succinyl-6-hydroxy-2,4-cyclohexadiene-1-carboxylate + Pyruvate | cytosol | 4.2.99.20 | 1182168.3.346.peg | -
SUCBZS: O-succinylbenzoate-CoA synthase | 2-Succinyl-6-hydroxy-2,4-cyclohexadiene-1-carboxylate → H2O + o-Succinylbenzoate | cytosol | 4.2.1.- | 1182168.3.348.peg | -
SUCBZL: o-succinylbenzoate-CoA ligase | ATP + CoA + o-Succinylbenzoate → AMP + Diphosphate + O-Succinylbenzoyl-CoA | cytosol | 6.2.1.26 | 1182168.3.349.peg | -
DHNAS: 1,4-dihydroxy-2-naphthoyl-CoA synthase | H+ + O-Succinylbenzoyl-CoA → 1,4-Dihydroxy-2-naphthoyl-CoA + H2O | cytosol | - | CFSAN00326_RS25910 | -
NCOAH: 1,4-dihydroxy-2-naphthoyl-CoA hydrolase | 1,4-Dihydroxy-2-naphthoyl-CoA + H2O → CoA + 1,4-Dihydroxy-2-naphthoate + H+ | cytosol | - | 1182168.3.3069.peg | -
DHNAOT: 1,4-dihydroxy-2-naphthoate octaprenyltransferase | 1,4-Dihydroxy-2-naphthoate + all-trans-Octaprenyl diphosphate → 2-Demethylmenaquinone 8 + CO2 + H+ + Diphosphate | cytosol | - | 1182168.3.1059.peg | -
NPHS: naphthoate synthase | O-Succinylbenzoyl-CoA → CoA + 1,4-Dihydroxy-2-naphthoate | cytosol | 4.1.3.36 | 1182168.3.347.peg | -

Genes: 1182168.3.4273_16.peg, 1182168.3.1729.peg, 1182168.3.71.peg, 1182168.3.3266_1.peg, 1182168.3.1059.peg, CFSAN00326_RS25910, 1182168.3.380_11.peg, 1182168.3.3812_11.peg, 1182168.3.3267_4.peg, 1182168.3.344.peg, 1182168.3.3069.peg, 1182168.3.347.peg, 1182168.3.63_6.peg, 1182168.3.345.peg, 1182168.3.346.peg, 1182168.3.349.peg, 1182168.3.348.peg